# Cardiolipin Biosynthesis CL(i-12:0/i-20:0/a-21:0/22:0) (PW614772)

Organism: Bos taurus
Category: Metabolic
Propagated by homology from PW500715

## Description
Cardiolipin (CL) is an important component of the inner mitochondrial membrane where it constitutes about 20% of the total lipid composition. It is essential for the optimal function of numerous enzymes that are involved in mitochondrial energy metabolism (Wikipedia). Cardiolipin biosynthesis occurs mainly in the mitochondria, but there also exists an alternative synthesis route for CDP-diacylglycerol that takes place in the endoplasmic reticulum. This second route may supplement this pathway. All membrane-localized enzymes are coloured dark green in the image. First, dihydroxyacetone phosphate (or glycerone phosphate) from glycolysis is used by the cytosolic enzyme glycerol-3-phosphate dehydrogenase [NAD(+)] to synthesize sn-glycerol 3-phosphate. Second, the mitochondrial outer membrane enzyme glycerol-3-phosphate acyltransferase esterifies an acyl-group to the sn-1 position of sn-glycerol 3-phosphate to form 1-acyl-sn-glycerol 3-phosphate (lysophosphatidic acid or LPA). Third, the enzyme 1-acyl-sn-glycerol-3-phosphate acyltransferase converts LPA into phosphatidic acid (PA or 1,2-diacyl-sn-glycerol 3-phosphate) by esterifying an acyl-group to the sn-2 position of the glycerol backbone. PA is then transferred to the inner mitochondrial membrane to continue cardiolipin synthesis. Fourth, magnesium-dependent phosphatidate cytidylyltransferase catalyzes the conversion of PA into CDP-diacylglycerol. Fifth, CDP-diacylglycerol--glycerol-3-phosphate 3-phosphatidyltransferase synthesizes phosphatidylglycerophosphate (PGP). Sixth, phosphatidylglycerophosphatase and protein-tyrosine phosphatase dephosphorylates PGP to form phosphatidylglycerol (PG). Last, cardiolipin synthase catalyzes the synthesis of cardiolipin by transferring a phosphatidyl group from a second CDP-diacylglycerol to PG. It requires a divalent metal cation cofactor.

## Proteins
Glycerol-3-phosphate dehydrogenase [NAD(+)], cytoplasmic (GPD1, Q5EA88); Glycerol-3-phosphate dehydrogenase [NAD(+)], cytoplasmic (GPD1, Q2HJE6); Phosphatidate cytidylyltransferase 2 (CDS2, A0JNC1); CDP-diacylglycerol--glycerol-3-phosphate 3-phosphatidyltransferase, mitochondrial (PGS1, Q2KJ28); Glycerol-3-phosphate acyltransferase; 1-Acyl-sn-glycerol-3-phosphate acyltransferase epsilon; Phosphatidylglycerophosphatase and protein-tyrosine phosphatase 1; Cardiolipin synthase

## Genes in the diagram
GPAM, AGPAT4, PTPMT1, CRLS1

## Metabolites
CDP-DG(i-12:0/i-20:0); Coenzyme A; Cytidine monophosphate; Cytidine triphosphate; Dihydroxyacetone phosphate; Glycerol 3-phosphate; Hydrogen Ion; Isododecanoyl-CoA; Isoeicosanoyl-CoA; LysoPA(i-12:0/0:0); NAD; NADH; PA(i-12:0/i-20:0); PG(16:0/16:0); PGP(i-12:0/i-20:0); Phosphate; Pyrophosphate; Water

## Reactions among these elements
1. Dihydroxyacetone phosphate + NADH => Glycerol 3-phosphate + NAD; enzyme: Glycerol-3-phosphate dehydrogenase [NAD(+)], cytoplasmic (GPD1)
2. Isododecanoyl-CoA + Glycerol 3-phosphate => Coenzyme A + LysoPA(i-12:0/0:0); enzyme: Glycerol-3-phosphate acyltransferase
3. LysoPA(i-12:0/0:0) + Isoeicosanoyl-CoA => PA(i-12:0/i-20:0) + Coenzyme A; enzyme: 1-Acyl-sn-glycerol-3-phosphate acyltransferase epsilon
4. Cytidine triphosphate + PA(i-12:0/i-20:0) => Pyrophosphate + CDP-DG(i-12:0/i-20:0); enzyme: Phosphatidate cytidylyltransferase 2
5. CDP-DG(i-12:0/i-20:0) + Glycerol 3-phosphate => PGP(i-12:0/i-20:0) + Cytidine monophosphate; enzyme: CDP-diacylglycerol--glycerol-3-phosphate 3-phosphatidyltransferase, mitochondrial